genericHuman (SysBioChalmers/LiverCellMetabolismSimulation): Transport, extracellular (part 5 of 7)
Organism: Homo sapiens
1594 reactions and 327 genes.

826. HMR_5789
   Na+ [compartment s] + threonine [compartment s] + tyrosine [cytosol] -> Na+ [cytosol] + threonine [cytosol] + tyrosine [compartment s]
   Genes: SLC7A6

827. HMR_5704
   Na+ [compartment s] + threonine [cytosol] + tyrosine [compartment s] -> Na+ [cytosol] + threonine [compartment s] + tyrosine [cytosol]
   Genes: SLC7A6

828. HMR_5794
   Na+ [compartment s] + threonine [compartment s] + valine [cytosol] -> Na+ [cytosol] + threonine [cytosol] + valine [compartment s]
   Genes: SLC7A6

829. HMR_5779
   Na+ [compartment s] + threonine [cytosol] + valine [compartment s] -> Na+ [cytosol] + threonine [compartment s] + valine [cytosol]
   Genes: SLC7A6

830. HMR_5089
   valine [cytosol] <-> valine [compartment s]
   Genes: SLC7A2 or SLC7A8 or SLC7A5 or SLC36A1 or SLC7A1 or SLC43A1 or SLC7A7 or SLC7A3 or SLC43A2 or SLC3A2

831. HMR_5314
   Na+ [compartment s] + valine [compartment s] -> Na+ [cytosol] + valine [cytosol]
   Genes: SLC6A15 or ENSG00000087916 or SLC6A19

832. HMR_5529
   tryptophan [cytosol] + valine [compartment s] <-> tryptophan [compartment s] + valine [cytosol]
   Genes: SLC7A5 or ABCA1

833. HMR_5080
   tryptophan [cytosol] <-> tryptophan [compartment s]
   Genes: SLC7A2 or SLC7A8 or SLC7A5 or SLC16A10 or SLC36A1 or SLC7A1 or SLC43A1 or SLC7A7 or SLC7A3 or SLC43A2 or SLC3A2

834. HMR_5317
   Na+ [compartment s] + tryptophan [compartment s] -> Na+ [cytosol] + tryptophan [cytosol]
   Genes: ENSG00000087916 or SLC6A19

835. HMR_5524
   tryptophan [cytosol] + tyrosine [compartment s] <-> tryptophan [compartment s] + tyrosine [cytosol]
   Genes: SLC7A5

836. HMR_5668
   Na+ [compartment s] + tryptophan [compartment s] + tyrosine [cytosol] -> Na+ [cytosol] + tryptophan [cytosol] + tyrosine [compartment s]
   Genes: SLC7A6 or SLC7A5

837. HMR_5697
   Na+ [compartment s] + tryptophan [cytosol] + tyrosine [compartment s] -> Na+ [cytosol] + tryptophan [compartment s] + tyrosine [cytosol]
   Genes: SLC7A6

838. HMR_5673
   Na+ [compartment s] + tryptophan [compartment s] + valine [cytosol] -> Na+ [cytosol] + tryptophan [cytosol] + valine [compartment s]
   Genes: SLC7A6 or SLC7A5

839. HMR_5772
   Na+ [compartment s] + tryptophan [cytosol] + valine [compartment s] -> Na+ [cytosol] + tryptophan [compartment s] + valine [cytosol]
   Genes: SLC7A6

840. HMR_5546
   tyrosine [cytosol] + valine [compartment s] <-> tyrosine [compartment s] + valine [cytosol]
   Genes: SLC7A5

841. HMR_5074
   tyrosine [cytosol] <-> tyrosine [compartment s]
   Genes: SLC7A2 or SLC7A8 or SLC7A5 or SLC16A10 or SLC36A1 or SLC7A1 or SLC43A1 or SLC7A7 or SLC7A3 or SLC43A2 or SLC3A2

842. HMR_5318
   Na+ [compartment s] + tyrosine [compartment s] -> Na+ [cytosol] + tyrosine [cytosol]
   Genes: ENSG00000087916 or SLC6A19

843. HMR_5774
   Na+ [compartment s] + tyrosine [cytosol] + valine [compartment s] -> Na+ [cytosol] + tyrosine [compartment s] + valine [cytosol]
   Genes: SLC7A6

844. HMR_5703
   Na+ [compartment s] + tyrosine [compartment s] + valine [cytosol] -> Na+ [cytosol] + tyrosine [cytosol] + valine [compartment s]
   Genes: SLC7A6

845. HMR_9598
   chloride [compartment s] + 2 Na+ [compartment s] + valine [compartment s] -> chloride [cytosol] + 2 Na+ [cytosol] + valine [cytosol]
   Genes: ENSG00000087916 or SLC6A9

846. HMR_8917
   lysine [compartment s] + Na+ [compartment s] -> lysine [cytosol] + Na+ [cytosol]
   Genes: ENSG00000087916 or SLC22A5

847. HMR_9596
   chloride [compartment s] + lysine [compartment s] + 2 Na+ [compartment s] -> chloride [cytosol] + lysine [cytosol] + 2 Na+ [cytosol]
   Genes: ENSG00000087916 or SLC6A9

848. HMR_6373
   H+ [compartment s] + proline [compartment s] -> H+ [cytosol] + proline [cytosol]
   Genes: SLC36A1 or SLC36A4 or SLC36A3 or SLC36A2

849. HMR_8938
   2 Na+ [compartment s] + proline [compartment s] -> 2 Na+ [cytosol] + proline [cytosol]
   Genes: SLC6A7

850. HMR 9617 (HMR_9617)
   chloride [compartment s] + Na+ [compartment s] + proline [compartment s] -> chloride [cytosol] + Na+ [cytosol] + proline [cytosol]
   Genes: SLC6A7

851. HMR_9594
   chloride [compartment s] + isoleucine [compartment s] + 2 Na+ [compartment s] -> chloride [cytosol] + isoleucine [cytosol] + 2 Na+ [cytosol]
   Genes: ENSG00000087916 or SLC6A9

852. HMR_6380
   glutamine [compartment s] + H+ [cytosol] + Na+ [compartment s] -> glutamine [cytosol] + H+ [compartment s] + Na+ [cytosol]
   Genes: SLC38A5 or ENSG00000087916 or SLC38A1 or SLC38A2 or SLC38A4

853. HMR_6377
   cysteine [compartment s] + Na+ [compartment s] -> cysteine [cytosol] + Na+ [cytosol]
   Genes: SLC6A15 or ENSG00000087916 or SLC1A5 or SLC1A4 or SLC38A4 or SLC6A19

854. HMR_9599
   chloride [compartment s] + cysteine [compartment s] + 2 Na+ [compartment s] -> chloride [cytosol] + cysteine [cytosol] + 2 Na+ [cytosol]
   Genes: ENSG00000087916 or SLC6A9

855. HMR_6058
   chloride [compartment s] -> chloride [cytosol]
   Genes: SLC26A7 or SLC26A9

856. HMR_6524
   chloride [compartment s] + Na+ [compartment s] -> chloride [cytosol] + Na+ [cytosol]
   Genes: SLC12A3

857. HMR_6525
   chloride [compartment s] + HCO3- [cytosol] -> chloride [cytosol] + HCO3- [compartment s]
   Genes: SLC4A1 or CELSR3 or SLC26A4 or SLC26A3 or SLC4A9 or SLC4A3 or SLC4A2

858. HMR_6526
   2 chloride [compartment s] + Na+ [compartment s] + NH4+ [compartment s] -> 2 chloride [cytosol] + Na+ [cytosol] + NH4+ [cytosol]
   Genes: SLC12A2 or SLC12A1

859. HMR_6527
   chloride [compartment s] + NH4+ [compartment s] -> chloride [cytosol] + NH4+ [cytosol]
   Genes: SLC12A7 or SLC12A4 or SLC12A6

860. HMR_6529
   chloride [compartment s] + 2 formate [cytosol] -> chloride [cytosol] + 2 formate [compartment s]
   Genes: SLC26A4

861. HMR_6002
   acetoacetate [cytosol] + formate [compartment s] <-> acetoacetate [compartment s] + formate [cytosol]
   Genes: SLC16A8 or SLC16A6 or SLC16A7 or SLC16A3 or SLC16A1 or SLC16A4 or SLC16A5

862. HMR_4976
   acetoacetate [compartment s] + H+ [compartment s] -> acetoacetate [cytosol] + H+ [cytosol]
   Genes: SLC16A8 or SLC16A6 or SLC16A7 or SLC16A3 or SLC16A1 or SLC16A4 or SLC16A5

863. HMR_6000
   acetoacetate [cytosol] + pyruvate [compartment s] <-> acetoacetate [compartment s] + pyruvate [cytosol]
   Genes: SLC16A8 or SLC16A6 or SLC16A7 or SLC16A3 or SLC16A1 or SLC16A4 or SLC16A5

864. HMR_6001
   acetate [cytosol] + acetoacetate [compartment s] <-> acetate [compartment s] + acetoacetate [cytosol]
   Genes: SLC16A8 or SLC16A6 or SLC16A7 or SLC16A3 or SLC16A1 or SLC16A4 or SLC16A5

865. HMR_4934
   acetate [compartment s] + Na+ [compartment s] -> acetate [cytosol] + Na+ [cytosol]

866. HMR_6008
   2-hydroxybutyrate [cytosol] + acetate [compartment s] <-> 2-hydroxybutyrate [compartment s] + acetate [cytosol]
   Genes: SLC16A8 or SLC16A6 or SLC16A7 or SLC16A3 or SLC16A1 or SLC16A4 or SLC16A5

867. HMR_6006
   2-hydroxybutyrate [cytosol] + acetoacetate [compartment s] <-> 2-hydroxybutyrate [compartment s] + acetoacetate [cytosol]
   Genes: SLC16A8 or SLC16A6 or SLC16A7 or SLC16A3 or SLC16A1 or SLC16A4 or SLC16A5

868. HMR_6007
   2-hydroxybutyrate [cytosol] + pyruvate [compartment s] <-> 2-hydroxybutyrate [compartment s] + pyruvate [cytosol]
   Genes: SLC16A8 or SLC16A6 or SLC16A7 or SLC16A3 or SLC16A1 or SLC16A4 or SLC16A5

869. HMR_6009
   2-hydroxybutyrate [cytosol] + formate [compartment s] <-> 2-hydroxybutyrate [compartment s] + formate [cytosol]
   Genes: SLC16A8 or SLC16A6 or SLC16A7 or SLC16A3 or SLC16A1 or SLC16A4 or SLC16A5

870. HMR_6010
   2-hydroxybutyrate [cytosol] + propanoate [compartment s] <-> 2-hydroxybutyrate [compartment s] + propanoate [cytosol]
   Genes: SLC16A8 or SLC16A6 or SLC16A7 or SLC16A3 or SLC16A1 or SLC16A4 or SLC16A5

871. HMR_6011
   2-hydroxybutyrate [cytosol] + L-lactate [compartment s] <-> 2-hydroxybutyrate [compartment s] + L-lactate [cytosol]
   Genes: SLC16A8 or SLC16A6 or SLC16A7 or SLC16A3 or SLC16A1 or SLC16A4 or SLC16A5

872. HMR_6012
   2-hydroxybutyrate [cytosol] + butyrate [compartment s] <-> 2-hydroxybutyrate [compartment s] + butyrate [cytosol]
   Genes: SLC16A8 or SLC16A6 or SLC16A7 or SLC16A3 or SLC16A1 or SLC16A4 or SLC16A5

873. HMR_6013
   2-hydroxybutyrate [cytosol] + retinoate [compartment s] <-> 2-hydroxybutyrate [compartment s] + retinoate [cytosol]
   Genes: SLC16A8 or SLC16A6 or SLC16A7 or SLC16A3 or SLC16A1 or SLC16A4 or SLC16A5

874. HMR_6030
   2-hydroxybutyrate [cytosol] + AKG [compartment s] <-> 2-hydroxybutyrate [compartment s] + AKG [cytosol]
   Genes: SLC16A8 or SLC16A6 or SLC16A7 or SLC16A3 or SLC16A1 or SLC16A4 or SLC16A5

875. HMR_6054
   (R)-3-hydroxybutanoate [cytosol] + 2-hydroxybutyrate [compartment s] <-> (R)-3-hydroxybutanoate [compartment s] + 2-hydroxybutyrate [cytosol]
   Genes: SLC16A8 or SLC16A6 or SLC16A7 or SLC16A3 or SLC16A1 or SLC16A4 or SLC16A5

876. HMR_5018
   (R)-3-hydroxybutanoate [compartment s] + H+ [compartment s] -> (R)-3-hydroxybutanoate [cytosol] + H+ [cytosol]
   Genes: SLC16A8 or SLC16A6 or SLC16A7 or SLC16A3 or SLC16A1 or SLC16A4 or SLC16A5

877. HMR_6021
   (R)-3-hydroxybutanoate [cytosol] + pyruvate [compartment s] <-> (R)-3-hydroxybutanoate [compartment s] + pyruvate [cytosol]
   Genes: SLC16A8 or SLC16A6 or SLC16A7 or SLC16A3 or SLC16A1 or SLC16A4 or SLC16A5

878. HMR_6029
   (R)-3-hydroxybutanoate [cytosol] + AKG [compartment s] <-> (R)-3-hydroxybutanoate [compartment s] + AKG [cytosol]
   Genes: SLC16A8 or SLC16A6 or SLC16A7 or SLC16A3 or SLC16A1 or SLC16A4 or SLC16A5

879. HMR_6036
   (R)-3-hydroxybutanoate [cytosol] + acetate [compartment s] <-> (R)-3-hydroxybutanoate [compartment s] + acetate [cytosol]
   Genes: SLC16A8 or SLC16A6 or SLC16A7 or SLC16A3 or SLC16A1 or SLC16A4 or SLC16A5

880. HMR_6041
   (R)-3-hydroxybutanoate [cytosol] + formate [compartment s] <-> (R)-3-hydroxybutanoate [compartment s] + formate [cytosol]
   Genes: SLC16A8 or SLC16A6 or SLC16A7 or SLC16A3 or SLC16A1 or SLC16A4 or SLC16A5

881. HMR_6045
   (R)-3-hydroxybutanoate [cytosol] + propanoate [compartment s] <-> (R)-3-hydroxybutanoate [compartment s] + propanoate [cytosol]
   Genes: SLC16A8 or SLC16A6 or SLC16A7 or SLC16A3 or SLC16A1 or SLC16A4 or SLC16A5

882. HMR_6047
   (R)-3-hydroxybutanoate [cytosol] + acetoacetate [compartment s] <-> (R)-3-hydroxybutanoate [compartment s] + acetoacetate [cytosol]
   Genes: SLC16A8 or SLC16A6 or SLC16A7 or SLC16A3 or SLC16A1 or SLC16A4 or SLC16A5

883. HMR_6050
   (R)-3-hydroxybutanoate [cytosol] + L-lactate [compartment s] <-> (R)-3-hydroxybutanoate [compartment s] + L-lactate [cytosol]
   Genes: SLC16A8 or SLC16A6 or SLC16A7 or SLC16A3 or SLC16A1 or SLC16A4 or SLC16A5

884. HMR_6052
   (R)-3-hydroxybutanoate [cytosol] + butyrate [compartment s] <-> (R)-3-hydroxybutanoate [compartment s] + butyrate [cytosol]
   Genes: SLC16A8 or SLC16A6 or SLC16A7 or SLC16A3 or SLC16A1 or SLC16A4 or SLC16A5

885. HMR_6053
   (R)-3-hydroxybutanoate [cytosol] + retinoate [compartment s] <-> (R)-3-hydroxybutanoate [compartment s] + retinoate [cytosol]
   Genes: SLC16A8 or SLC16A6 or SLC16A7 or SLC16A3 or SLC16A1 or SLC16A4 or SLC16A5

886. HMR_6005
   acetoacetate [cytosol] + retinoate [compartment s] <-> acetoacetate [compartment s] + retinoate [cytosol]
   Genes: SLC16A8 or SLC16A6 or SLC16A7 or SLC16A3 or SLC16A1 or SLC16A4 or SLC16A5

887. HMR_6003
   acetoacetate [cytosol] + propanoate [compartment s] <-> acetoacetate [compartment s] + propanoate [cytosol]
   Genes: SLC16A8 or SLC16A6 or SLC16A7 or SLC16A3 or SLC16A1 or SLC16A4 or SLC16A5

888. HMR_6004
   acetoacetate [compartment s] + L-lactate [cytosol] <-> acetoacetate [cytosol] + L-lactate [compartment s]
   Genes: SLC16A8 or SLC16A6 or SLC16A7 or SLC16A3 or SLC16A1 or SLC16A4 or SLC16A5

889. HMR_6025
   acetoacetate [compartment s] + AKG [cytosol] <-> acetoacetate [cytosol] + AKG [compartment s]
   Genes: SLC16A8 or SLC16A6 or SLC16A7 or SLC16A3 or SLC16A1 or SLC16A4 or SLC16A5

890. HMR_6046
   acetoacetate [cytosol] + butyrate [compartment s] <-> acetoacetate [compartment s] + butyrate [cytosol]
   Genes: SLC16A8 or SLC16A6 or SLC16A7 or SLC16A3 or SLC16A1 or SLC16A4 or SLC16A5

891. HMR_0155
   butyrate [compartment s] <-> butyrate [cytosol]
   Genes: SLC27A6 or FABP3 or SLC27A1 or CD36 or SLC27A3 or FABP2 or FABP1 or FABP7 or FABP5 or SLC27A4 or FABP6 or FABP4 or FABP12 or FABP9

892. HMR_6019
   butyrate [cytosol] + pyruvate [compartment s] <-> butyrate [compartment s] + pyruvate [cytosol]
   Genes: SLC16A8 or SLC16A6 or SLC16A7 or SLC16A3 or SLC16A1 or SLC16A4 or SLC16A5

893. HMR_6027
   AKG [cytosol] + butyrate [compartment s] <-> AKG [compartment s] + butyrate [cytosol]
   Genes: SLC16A8 or SLC16A6 or SLC16A7 or SLC16A3 or SLC16A1 or SLC16A4 or SLC16A5

894. HMR_4933
   AKG [compartment s] + Na+ [compartment s] -> AKG [cytosol] + Na+ [cytosol]
   Genes: SLC25A19

895. HMR_9588
   AKG [cytosol] + cimetidine [compartment s] -> AKG [compartment s] + cimetidine [cytosol]
   Genes: SLC22A7 or SLC22A8 or SLC22A6

896. HMR_5992
   AKG [compartment s] + 3 Na+ [compartment s] -> AKG [cytosol] + 3 Na+ [cytosol]
   Genes: SLC13A3

897. HMR_6014
   AKG [cytosol] + pyruvate [compartment s] <-> AKG [compartment s] + pyruvate [cytosol]
   Genes: SLC16A8 or SLC16A6 or SLC16A7 or SLC16A3 or SLC16A1 or SLC16A4 or SLC16A5

898. HMR_6022
   acetate [compartment s] + AKG [cytosol] <-> acetate [cytosol] + AKG [compartment s]
   Genes: SLC16A8 or SLC16A6 or SLC16A7 or SLC16A3 or SLC16A1 or SLC16A4 or SLC16A5

899. HMR_6015
   acetate [cytosol] + pyruvate [compartment s] <-> acetate [compartment s] + pyruvate [cytosol]
   Genes: SLC16A8 or SLC16A6 or SLC16A7 or SLC16A3 or SLC16A1 or SLC16A4 or SLC16A5

900. HMR_4935
   acetate [compartment s] + H+ [compartment s] -> acetate [cytosol] + H+ [cytosol]
   Genes: SLC16A8 or SLC16A6 or SLC16A7 or SLC16A3 or SLC16A1 or SLC16A4 or SLC16A5

901. HMR_6031
   acetate [cytosol] + formate [compartment s] <-> acetate [compartment s] + formate [cytosol]
   Genes: SLC16A8 or SLC16A6 or SLC16A7 or SLC16A3 or SLC16A1 or SLC16A4 or SLC16A5

902. HMR_6032
   acetate [cytosol] + propanoate [compartment s] <-> acetate [compartment s] + propanoate [cytosol]
   Genes: SLC16A8 or SLC16A6 or SLC16A7 or SLC16A3 or SLC16A1 or SLC16A4 or SLC16A5

903. HMR_6033
   acetate [compartment s] + L-lactate [cytosol] <-> acetate [cytosol] + L-lactate [compartment s]
   Genes: SLC16A8 or SLC16A6 or SLC16A7 or SLC16A3 or SLC16A1 or SLC16A4 or SLC16A5

904. HMR_6034
   acetate [cytosol] + butyrate [compartment s] <-> acetate [compartment s] + butyrate [cytosol]
   Genes: SLC16A8 or SLC16A6 or SLC16A7 or SLC16A3 or SLC16A1 or SLC16A4 or SLC16A5

905. HMR_6035
   acetate [cytosol] + retinoate [compartment s] <-> acetate [compartment s] + retinoate [cytosol]
   Genes: SLC16A8 or SLC16A6 or SLC16A7 or SLC16A3 or SLC16A1 or SLC16A4 or SLC16A5

906. HMR_6020
   pyruvate [cytosol] + retinoate [compartment s] <-> pyruvate [compartment s] + retinoate [cytosol]
   Genes: SLC16A8 or SLC16A6 or SLC16A7 or SLC16A3 or SLC16A1 or SLC16A4 or SLC16A5

907. HMR_4928
   H+ [compartment s] + pyruvate [compartment s] -> H+ [cytosol] + pyruvate [cytosol]
   Genes: SLC16A8 or SLC16A6 or SLC16A7 or SLC16A3 or SLC16A1 or SLC16A4 or SLC16A5

908. HMR_6016
   formate [cytosol] + pyruvate [compartment s] <-> formate [compartment s] + pyruvate [cytosol]
   Genes: SLC16A8 or SLC16A6 or SLC16A7 or SLC16A3 or SLC16A1 or SLC16A4 or SLC16A5

909. HMR_6023
   AKG [cytosol] + formate [compartment s] <-> AKG [compartment s] + formate [cytosol]
   Genes: SLC16A8 or SLC16A6 or SLC16A7 or SLC16A3 or SLC16A1 or SLC16A4 or SLC16A5

910. HMR_6024
   AKG [cytosol] + propanoate [compartment s] <-> AKG [compartment s] + propanoate [cytosol]
   Genes: SLC16A8 or SLC16A6 or SLC16A7 or SLC16A3 or SLC16A1 or SLC16A4 or SLC16A5

911. HMR_6026
   AKG [cytosol] + L-lactate [compartment s] <-> AKG [compartment s] + L-lactate [cytosol]
   Genes: SLC16A8 or SLC16A6 or SLC16A7 or SLC16A3 or SLC16A1 or SLC16A4 or SLC16A5

912. HMR_6028
   AKG [cytosol] + retinoate [compartment s] <-> AKG [compartment s] + retinoate [cytosol]
   Genes: SLC16A8 or SLC16A6 or SLC16A7 or SLC16A3 or SLC16A1 or SLC16A4 or SLC16A5

913. HMR_6040
   formate [cytosol] + retinoate [compartment s] <-> formate [compartment s] + retinoate [cytosol]
   Genes: SLC16A8 or SLC16A6 or SLC16A7 or SLC16A3 or SLC16A1 or SLC16A4 or SLC16A5

914. HMR_6037
   formate [cytosol] + propanoate [compartment s] <-> formate [compartment s] + propanoate [cytosol]
   Genes: SLC16A8 or SLC16A6 or SLC16A7 or SLC16A3 or SLC16A1 or SLC16A4 or SLC16A5

915. HMR_6038
   formate [compartment s] + L-lactate [cytosol] <-> formate [cytosol] + L-lactate [compartment s]
   Genes: SLC16A8 or SLC16A6 or SLC16A7 or SLC16A3 or SLC16A1 or SLC16A4 or SLC16A5

916. HMR_6039
   butyrate [cytosol] + formate [compartment s] <-> butyrate [compartment s] + formate [cytosol]
   Genes: SLC16A8 or SLC16A6 or SLC16A7 or SLC16A3 or SLC16A1 or SLC16A4 or SLC16A5

917. HMR_6043
   butyrate [cytosol] + propanoate [compartment s] <-> butyrate [compartment s] + propanoate [cytosol]
   Genes: SLC16A8 or SLC16A6 or SLC16A7 or SLC16A3 or SLC16A1 or SLC16A4 or SLC16A5

918. HMR_6048
   butyrate [compartment s] + L-lactate [cytosol] <-> butyrate [cytosol] + L-lactate [compartment s]
   Genes: SLC16A8 or SLC16A6 or SLC16A7 or SLC16A3 or SLC16A1 or SLC16A4 or SLC16A5

919. HMR_6051
   butyrate [cytosol] + retinoate [compartment s] <-> butyrate [compartment s] + retinoate [cytosol]
   Genes: SLC16A8 or SLC16A6 or SLC16A7 or SLC16A3 or SLC16A1 or SLC16A4 or SLC16A5

920. HMR_6044
   propanoate [cytosol] + retinoate [compartment s] <-> propanoate [compartment s] + retinoate [cytosol]
   Genes: SLC16A8 or SLC16A6 or SLC16A7 or SLC16A3 or SLC16A1 or SLC16A4 or SLC16A5

921. HMR_6017
   propanoate [cytosol] + pyruvate [compartment s] <-> propanoate [compartment s] + pyruvate [cytosol]
   Genes: SLC16A8 or SLC16A6 or SLC16A7 or SLC16A3 or SLC16A1 or SLC16A4 or SLC16A5

922. HMR_6042
   L-lactate [cytosol] + propanoate [compartment s] <-> L-lactate [compartment s] + propanoate [cytosol]
   Genes: SLC16A8 or SLC16A6 or SLC16A7 or SLC16A3 or SLC16A1 or SLC16A4 or SLC16A5

923. HMR_5998
   H+ [compartment s] + L-lactate [compartment s] -> H+ [cytosol] + L-lactate [cytosol]
   Genes: SLC16A8 or SLC16A6 or SLC16A7 or SLC16A3 or SLC16A1 or SLC16A4 or SLC16A5

924. HMR_6018
   L-lactate [cytosol] + pyruvate [compartment s] <-> L-lactate [compartment s] + pyruvate [cytosol]
   Genes: SLC16A8 or SLC16A6 or SLC16A7 or SLC16A3 or SLC16A1 or SLC16A4 or SLC16A5

925. HMR_6049
   L-lactate [cytosol] + retinoate [compartment s] <-> L-lactate [compartment s] + retinoate [cytosol]
   Genes: SLC16A8 or SLC16A6 or SLC16A7 or SLC16A3 or SLC16A1 or SLC16A4 or SLC16A5

926. HMR_8515
   L-lactate [compartment s] + Na+ [compartment s] -> L-lactate [cytosol] + Na+ [cytosol]

927. HMR 9622 (HMR_9622)
   L-lactate [cytosol] + urate [compartment s] -> L-lactate [compartment s] + urate [cytosol]
   Genes: SLC22A12

928. HMR_5446
   ATP [cytosol] + H2O [cytosol] + urate [cytosol] -> ADP [cytosol] + Pi [cytosol] + urate [compartment s]
   Genes: ABCC4

929. HMR_9198
   urate [compartment s] -> urate [cytosol]
   Genes: SLC2A9

930. HMR_8721
   retinoate [cytosol] <-> retinoate [compartment s]

931. HMR_8670
   2 chloride [compartment s] + formate [cytosol] -> 2 chloride [cytosol] + formate [compartment s]
   Genes: SLC26A6

932. HMR 9623 (HMR_9623)
   AKG [cytosol] + dehydroepiandrosterone sulfate [compartment s] -> AKG [compartment s] + dehydroepiandrosterone sulfate [cytosol]
   Genes: SLC22A7 or SLC22A11

933. HMR 9624 (HMR_9624)
   AKG [cytosol] + estrone 3-sulfate [compartment s] -> AKG [compartment s] + estrone 3-sulfate [cytosol]
   Genes: SLC22A7 or SLC22A11

934. HMR_8075
   2-hydroxybutyrate [compartment s] + H+ [compartment s] -> 2-hydroxybutyrate [cytosol] + H+ [cytosol]
   Genes: SLC16A7 or SLC16A3 or SLC16A1

935. HMR_6531
   2 chloride [compartment s] + oxalate [cytosol] -> 2 chloride [cytosol] + oxalate [compartment s]
   Genes: SLC26A6

936. HMR_7902
   2 HCO3- [cytosol] + oxalate [compartment s] -> 2 HCO3- [compartment s] + oxalate [cytosol]
   Genes: SLC26A3 or SLC26A1 or SLC26A2

937. HMR_8736
   oxalate [cytosol] + 2 sulfate [compartment s] -> oxalate [compartment s] + 2 sulfate [cytosol]
   Genes: SLC26A6

938. HMR_6532
   2 chloride [compartment s] + HCO3- [cytosol] -> 2 chloride [cytosol] + HCO3- [compartment s]
   Genes: SLC4A8 or SLC4A10 or SLC26A6

939. HMR_6533
   2 chloride [compartment s] + hydroxide [cytosol] -> 2 chloride [cytosol] + hydroxide [compartment s]
   Genes: SLC26A6

940. HMR_7682
   5-formyl-THF [cytosol] + hydroxide [compartment s] <-> 5-formyl-THF [compartment s] + hydroxide [cytosol]
   Genes: SLC19A1

941. HMR_7683
   5-methyl-THF [cytosol] + hydroxide [compartment s] <-> 5-methyl-THF [compartment s] + hydroxide [cytosol]
   Genes: SLC19A1

942. HMR_3916
   5-methyl-THF [cytosol] <-> 5-methyl-THF [compartment s]
   Genes: FOLR1 or FOLR3

943. HMR_7684
   folate [cytosol] + hydroxide [compartment s] <-> folate [compartment s] + hydroxide [cytosol]
   Genes: SLC19A1

944. HMR_5007
   folate [compartment s] -> folate [cytosol]

945. HMR_7685
   hydroxide [compartment s] + THF [cytosol] <-> hydroxide [cytosol] + THF [compartment s]
   Genes: SLC19A1

946. HMR_7686
   hydroxide [cytosol] + thiamin-P [compartment s] <-> hydroxide [compartment s] + thiamin-P [cytosol]
   Genes: SLC19A1

947. HMR_7687
   3 hydroxide [compartment s] + thiamin-PPP [cytosol] -> 3 hydroxide [cytosol] + thiamin-PPP [compartment s]
   Genes: SLC19A1

948. HMR_6534
   chloride [compartment s] + 2 HCO3- [cytosol] -> chloride [cytosol] + 2 HCO3- [compartment s]
   Genes: SLC26A8 or SLC26A7 or SLC26A2 or SLC26A9

949. HMR_8671
   chloride [compartment s] + 2 iodide [cytosol] -> chloride [cytosol] + 2 iodide [compartment s]
   Genes: SLC26A4

950. HMR 6989 (HMR_6989)
   iodide [compartment s] + Na+ [compartment s] -> iodide [cytosol] + Na+ [cytosol]
   Genes: SLC5A5

951. HMR_7739
   iodide [cytosol] -> iodide [compartment s]
   Genes: ENSG00000139357 or SLC5A8

952. HMR_8924
   iodide [compartment s] + 2 Na+ [compartment s] -> iodide [cytosol] + 2 Na+ [cytosol]
   Genes: SLC5A5

953. HMR_9601
   beta-alanine [compartment s] + chloride [compartment s] + 2 Na+ [compartment s] -> beta-alanine [cytosol] + chloride [cytosol] + 2 Na+ [cytosol]
   Genes: ENSG00000087916 or SLC6A6 or SLC6A9

954. HMR_7736
   ATP [cytosol] + 3 beta-alanine [cytosol] + H2O [cytosol] -> ADP [cytosol] + 3 beta-alanine [compartment s] + Pi [cytosol]
   Genes: SLC32A1

955. HMR_4952
   beta-alanine [compartment s] -> beta-alanine [cytosol]

956. HMR 9602 (HMR_9602)
   beta-alanine [compartment s] + 2 chloride [compartment s] + 3 Na+ [compartment s] -> beta-alanine [cytosol] + 2 chloride [cytosol] + 3 Na+ [cytosol]
   Genes: SLC6A12

957. HMR 9603 (HMR_9603)
   betaine [compartment s] + 2 chloride [compartment s] + 3 Na+ [compartment s] -> betaine [cytosol] + 2 chloride [cytosol] + 3 Na+ [cytosol]
   Genes: SLC6A12

958. HMR 9604 (HMR_9604)
   4-aminobutyrate [compartment s] + 2 chloride [compartment s] + 3 Na+ [compartment s] -> 4-aminobutyrate [cytosol] + 2 chloride [cytosol] + 3 Na+ [cytosol]
   Genes: SLC6A12

959. HMR_7738
   3 4-aminobutyrate [cytosol] + ATP [cytosol] + H2O [cytosol] -> 3 4-aminobutyrate [compartment s] + ADP [cytosol] + Pi [cytosol]
   Genes: SLC32A1

960. HMR_4691
   4-aminobutyrate [compartment s] + 2 Na+ [compartment s] -> 4-aminobutyrate [cytosol] + 2 Na+ [cytosol]
   Genes: SLC6A13 or SLC6A12 or SLC6A11 or SLC6A1

961. HMR_8354
   4-aminobutyrate [compartment s] + H+ [compartment s] -> 4-aminobutyrate [cytosol] + H+ [cytosol]
   Genes: SLC36A1

962. HMR 9613 (HMR_9613)
   4-aminobutyrate [compartment s] + chloride [compartment s] + 2 Na+ [compartment s] -> 4-aminobutyrate [cytosol] + chloride [cytosol] + 2 Na+ [cytosol]
   Genes: SLC6A13 or SLC6A11 or SLC6A1

963. HMR 9620 (HMR_9620)
   chloride [compartment s] + choline [compartment s] + Na+ [compartment s] -> chloride [cytosol] + choline [cytosol] + Na+ [cytosol]
   Genes: SLC5A7

964. HMR_4954
   choline [cytosol] <-> choline [compartment s]
   Genes: SLC44A1 or SLC22A2 or SLC44A2 or SLC44A5 or SLC44A3 or SLC22A1 or SLC22A5 or SLC44A4 or ENSG00000206269 or ENSG00000206378 or ENSG00000235336

965. HMR_7734
   choline [compartment s] + Na+ [compartment s] -> choline [cytosol] + Na+ [cytosol]
   Genes: SLC5A7

966. HMR_7700
   3 Na+ [compartment s] + sulfate [compartment s] -> 3 Na+ [cytosol] + sulfate [cytosol]
   Genes: SLC13A1

967. HMR_9590
   2 H+ [compartment s] + sulfate [compartment s] -> 2 H+ [cytosol] + sulfate [cytosol]
   Genes: SLC26A1 or SLC26A2

968. HMR_5432
   HCO3- [cytosol] + Na+ [cytosol] -> HCO3- [compartment s] + Na+ [compartment s]
   Genes: SLC4A7

969. HMR_5448
   HCO3- [cytosol] + 2 Na+ [cytosol] -> HCO3- [compartment s] + 2 Na+ [compartment s]
   Genes: SLC4A4 or SLC4A5

970. HMR_6096
   HCO3- [cytosol] + thyroxine [compartment s] -> HCO3- [compartment s] + thyroxine [cytosol]
   Genes: SLCO1A2 or SLCO4A1 or SLCO1B1 or SLCO1C1

971. HMR_6055
   thyroxine [cytosol] <-> thyroxine [compartment s]
   Genes: SLCO4A1 or SLCO1B1 or SLCO1C1 or SLC16A2 or SLCO3A1

972. HMR_6098
   HCO3- [cytosol] + triiodothyronine [compartment s] -> HCO3- [compartment s] + triiodothyronine [cytosol]
   Genes: SLCO1A2 or SLCO4A1 or SLCO1B3 or SLCO1B1 or SLCO1C1

973. HMR_6056
   triiodothyronine [cytosol] <-> triiodothyronine [compartment s]
   Genes: SLC16A2

974. HMR_6101
   HCO3- [cytosol] + prostaglandin E2 [compartment s] -> HCO3- [compartment s] + prostaglandin E2 [cytosol]
   Genes: SLCO1A2 or SLCO4A1 or SLCO2A1 or SLCO3A1

975. HMR_8935
   ATP [cytosol] + H2O [cytosol] + prostaglandin E2 [cytosol] -> ADP [cytosol] + Pi [cytosol] + prostaglandin E2 [compartment s]
   Genes: ABCC4

976. HMR_6246
   prostaglandin E2 [compartment s] -> prostaglandin E2 [cytosol]
   Genes: SLC22A2 or SLC22A3 or SLCO2A1 or SLC22A1 or SLCO3A1

977. HMR_6129
   estrone 3-sulfate [compartment s] + HCO3- [cytosol] -> estrone 3-sulfate [cytosol] + HCO3- [compartment s]
   Genes: SLCO1A2 or SLCO4A1 or SLCO1B3 or SLCO1B1 or SLCO2B1 or SLCO1C1 or SLCO3A1

978. HMR_5443
   ATP [cytosol] + glutathionyl-leukotriene C4 [cytosol] + H2O [cytosol] -> ADP [cytosol] + glutathionyl-leukotriene C4 [compartment s] + Pi [cytosol]
   Genes: ABCC5

979. HMR_5442
   ATP [cytosol] + GSH [cytosol] + H2O [cytosol] -> ADP [cytosol] + GSH [compartment s] + Pi [cytosol]
   Genes: ABCC5

980. HMR_8943, EC 6.2.1.-
   arachidonate [compartment s] + Na+ [compartment s] -> arachidonate [cytosol] + Na+ [cytosol]
   Genes: SLC27A6 or SLC27A1 or SLC27A3 or SLC27A4

981. HMR_1858
   2 ATP [cytosol] + glycochenodeoxycholate [cytosol] + 2 H2O [cytosol] -> 2 ADP [cytosol] + glycochenodeoxycholate [compartment s] + 2 Pi [cytosol]

982. HMR_1859
   glycochenodeoxycholate [cytosol] + lepidimoide [cytosol] <-> glycochenodeoxycholate [compartment s] + lepidimoide [compartment s]

983. HMR_1852
   glycocholate [cytosol] + lepidimoide [cytosol] <-> glycocholate [compartment s] + lepidimoide [compartment s]

984. HMR_8879
   glycocholate [compartment s] + HCO3- [cytosol] -> glycocholate [cytosol] + HCO3- [compartment s]
   Genes: SLCO1A2 or SLCO1B3 or SLCO1B1

985. HMR_1851
   2 ATP [cytosol] + glycocholate [cytosol] + 2 H2O [cytosol] -> 2 ADP [cytosol] + glycocholate [compartment s] + 2 Pi [cytosol]

986. HMR_1860
   2 ATP [cytosol] + 2 H2O [cytosol] + taurochenodeoxycholate [cytosol] -> 2 ADP [cytosol] + 2 Pi [cytosol] + taurochenodeoxycholate [compartment s]

987. HMR_1861
   2 ATP [compartment p] + 2 H2O [compartment p] + taurochenodeoxycholate [compartment p] -> 2 ADP [compartment p] + 2 Pi [compartment p] + taurochenodeoxycholate [compartment s]

988. HMR_1895
   ATP [endoplasmic reticulum] + bilirubin-bisglucuronoside [endoplasmic reticulum] + H2O [endoplasmic reticulum] -> ADP [endoplasmic reticulum] + bilirubin-bisglucuronoside [compartment s] + Pi [endoplasmic reticulum]
   Genes: ABCC2 or ABCC1

989. HMR 1897 (HMR_1897)
   ATP [endoplasmic reticulum] + bilirubin-monoglucuronoside [endoplasmic reticulum] + H2O [endoplasmic reticulum] -> ADP [endoplasmic reticulum] + bilirubin-monoglucuronoside [compartment s] + Pi [endoplasmic reticulum]
   Genes: ABCC2 or ABCC1

990. HMR_9580
   Ca2+ [cytosol] + 4 Li+ [compartment s] -> Ca2+ [compartment s] + 4 Li+ [cytosol]
   Genes: SLC8B1

991. HMR_9585
   H+ [cytosol] + quinidine [compartment s] -> H+ [compartment s] + quinidine [cytosol]
   Genes: SLC67A1

992. HMR_9586
   Mg2+ [compartment s] -> Mg2+ [cytosol]
   Genes: SLC41A1 or SLC41A2

993. HMR_9587
   Cu2+ [compartment s] -> Cu2+ [cytosol]
   Genes: SLC31A1

994. HMR_0004
   1-acylglycerol-chylomicron pool [compartment s] -> 1-acylglycerol-chylomicron pool [cytosol]

995. HMR_0006, EC 3.1.1.34, 3.1.1.23
   VLDL -> 10385 TAG-VLDL pool + VLDL remnant  (compartment s)
   Genes: MGLL or ABHD12 or SDC1 or HSPG2 or ABHD6 or LPL or ENSG00000182851

996. HMR_0007, EC 3.1.1.34
   H2O + TAG-VLDL pool -> 1,2-diacylglycerol-VLDL pool + fatty acid-VLDL pool  (compartment s)
   Genes: LPL

997. Lipoprotein Lipase (HMR_0008), EC 3.1.1.34
   1,2-diacylglycerol-VLDL pool + H2O -> 1-acylglycerol-VLDL pool + fatty acid-VLDL pool  (compartment s)
   Genes: LPL

998. HMR_0009
   1-acylglycerol-VLDL pool [compartment s] -> 1-acylglycerol-VLDL pool [cytosol]

999. HMR_5241
   VLDL remnant [compartment s] -> VLDL remnant [compartment l]
   Genes: LDLR

1000. HMR 0015 (HMR_0015)
   NEFA blood pool in -> 0.0048 (10Z)-heptadecenoic acid + 0.0016 (11Z,14Z)-eicosadienoic acid + 0.0016 (11Z,14Z,17Z)-eicosatrienoic acid + 0.0001 (13Z)-eicosenoic acid + 0.0001 (13Z)-octadecenoic acid + 0.0001 (13Z,16Z)-docosadienoic acid + 0.0001 (4Z,7Z,10Z,13Z,16Z)-DPA + 0.0001 (6Z,9Z)-octadecadienoic acid + 0.0001 (6Z,9Z,12Z,15Z,18Z)-TPA + 0.0001 (6Z,9Z,12Z,15Z,18Z,21Z)-THA + 0.0001 (7Z)-octadecenoic acid + 0.0001 (7Z)-tetradecenoic acid + 0.0001 (9E)-tetradecenoic acid + 0.0001 (9Z,12Z,15Z,18Z)-TTA + 0.0001 (9Z,12Z,15Z,18Z,21Z)-TPA + 0.0001 10,13,16,19-docosatetraenoic acid + 0.0001 10,13,16-docosatriynoic acid + 0.0001 12,15,18,21-tetracosatetraenoic acid + 0.0001 13,16,19-docosatrienoic acid + 0.0001 7-palmitoleic acid + 0.0001 8,11-eicosadienoic acid + 0.0001 9-eicosenoic acid + 0.0001 9-heptadecylenic acid + 0.0017 adrenic acid + 0.0137 arachidonate + 0.0007 behenic acid + 0.0005 cerotic acid + 0.0001 cis-cetoleic acid + 0.0002 cis-erucic acid + 0.0001 cis-gondoic acid + 0.0001 cis-vaccenic acid + 0.0046 DHA + 0.0025 dihomo-gamma-linolenate + 0.0019 DPA + 0.0011 eicosanoate + 0.0001 elaidate + 0.002 EPA + 0.0048 gamma-linolenate + 0.0001 henicosanoic acid + 0.0034 lauric acid + 0.0012 lignocerate + 0.071 linoleate + 0.0005 linolenate + 0.0056 margaric acid + 0.0005 mead acid + 0.0283 myristic acid + 0.0003 nervonic acid + 0.0001 nonadecylic acid + 0.3746 oleate + 0.0001 omega-3-arachidonic acid + 0.2949 palmitate + 0.0686 palmitolate + 0.003 pentadecylic acid + 0.0001 physeteric acid + 0.1031 stearate + 0.0001 stearidonic acid + 0.0002 tricosanoic acid + 0.0001 tridecylic acid + 0.0001 ximenic acid  (compartment s)

1001. HMR 0240 (HMR_0240)
   (10Z)-heptadecenoic acid [compartment s] -> (10Z)-heptadecenoic acid [cytosol]
   Genes: SLC27A6 or FABP3 or SLC27A1 or CD36 or SLC27A3 or FABP2 or FABP1 or FABP7 or FABP5 or SLC27A4 or FABP6 or FABP4 or FABP12 or FABP9

1002. HMR 0243 (HMR_0243)
   (10Z)-heptadecenoic acid [cytosol] + ATP [cytosol] + H2O [cytosol] -> (10Z)-heptadecenoic acid [compartment s] + ADP [cytosol] + Pi [cytosol]
   Genes: ABCA1

1003. HMR 0428 (HMR_0428)
   (11Z,14Z)-eicosadienoic acid [compartment s] -> (11Z,14Z)-eicosadienoic acid [cytosol]
   Genes: SLC27A6 or FABP3 or SLC27A1 or CD36 or SLC27A3 or FABP2 or FABP1 or FABP7 or FABP5 or SLC27A4 or FABP6 or FABP4 or FABP12 or FABP9

1004. HMR 0431 (HMR_0431)
   (11Z,14Z)-eicosadienoic acid [cytosol] + ATP [cytosol] + H2O [cytosol] -> (11Z,14Z)-eicosadienoic acid [compartment s] + ADP [cytosol] + Pi [cytosol]
   Genes: ABCA1

1005. HMR 0380 (HMR_0380)
   (11Z,14Z,17Z)-eicosatrienoic acid [compartment s] -> (11Z,14Z,17Z)-eicosatrienoic acid [cytosol]
   Genes: SLC27A6 or FABP3 or SLC27A1 or CD36 or SLC27A3 or FABP2 or FABP1 or FABP7 or FABP5 or SLC27A4 or FABP6 or FABP4 or FABP12 or FABP9

1006. HMR 0383 (HMR_0383)
   (11Z,14Z,17Z)-eicosatrienoic acid [cytosol] + ATP [cytosol] + H2O [cytosol] -> (11Z,14Z,17Z)-eicosatrienoic acid [compartment s] + ADP [cytosol] + Pi [cytosol]
   Genes: ABCA1

1007. HMR 0288 (HMR_0288)
   (13Z)-eicosenoic acid [compartment s] -> (13Z)-eicosenoic acid [cytosol]
   Genes: SLC27A6 or FABP3 or SLC27A1 or CD36 or SLC27A3 or FABP2 or FABP1 or FABP7 or FABP5 or SLC27A4 or FABP6 or FABP4 or FABP12 or FABP9

1008. HMR 0291 (HMR_0291)
   (13Z)-eicosenoic acid [cytosol] + ATP [cytosol] + H2O [cytosol] -> (13Z)-eicosenoic acid [compartment s] + ADP [cytosol] + Pi [cytosol]
   Genes: ABCA1

1009. HMR 0254 (HMR_0254)
   (13Z)-octadecenoic acid [compartment s] -> (13Z)-octadecenoic acid [cytosol]
   Genes: SLC27A6 or FABP3 or SLC27A1 or CD36 or SLC27A3 or FABP2 or FABP1 or FABP7 or FABP5 or SLC27A4 or FABP6 or FABP4 or FABP12 or FABP9

1010. HMR 0257 (HMR_0257)
   (13Z)-octadecenoic acid [cytosol] + ATP [cytosol] + H2O [cytosol] -> (13Z)-octadecenoic acid [compartment s] + ADP [cytosol] + Pi [cytosol]
   Genes: ABCA1

1011. HMR 0432 (HMR_0432)
   (13Z,16Z)-docosadienoic acid [compartment s] -> (13Z,16Z)-docosadienoic acid [cytosol]
   Genes: SLC27A6 or FABP3 or SLC27A1 or CD36 or SLC27A3 or FABP2 or FABP1 or FABP7 or FABP5 or SLC27A4 or FABP6 or FABP4 or FABP12 or FABP9

1012. HMR 0435 (HMR_0435)
   (13Z,16Z)-docosadienoic acid [cytosol] + ATP [cytosol] + H2O [cytosol] -> (13Z,16Z)-docosadienoic acid [compartment s] + ADP [cytosol] + Pi [cytosol]
   Genes: ABCA1

1013. HMR_0424
   (4Z,7Z,10Z,13Z,16Z)-DPA [compartment s] -> (4Z,7Z,10Z,13Z,16Z)-DPA [cytosol]
   Genes: SLC27A6 or FABP3 or SLC27A1 or CD36 or SLC27A3 or FABP2 or FABP1 or FABP7 or FABP5 or SLC27A4 or FABP6 or FABP4 or FABP12 or FABP9

1014. HMR 0427 (HMR_0427)
   (4Z,7Z,10Z,13Z,16Z)-DPA [cytosol] + ATP [cytosol] + H2O [cytosol] -> (4Z,7Z,10Z,13Z,16Z)-DPA [compartment s] + ADP [cytosol] + Pi [cytosol]
   Genes: ABCA1

1015. HMR_0274
   (6Z,9Z)-octadecadienoic acid [compartment s] -> (6Z,9Z)-octadecadienoic acid [cytosol]
   Genes: SLC27A6 or FABP3 or SLC27A1 or CD36 or SLC27A3 or FABP2 or FABP1 or FABP7 or FABP5 or SLC27A4 or FABP6 or FABP4 or FABP12 or FABP9

1016. HMR 0277 (HMR_0277)
   (6Z,9Z)-octadecadienoic acid [cytosol] + ATP [cytosol] + H2O [cytosol] -> (6Z,9Z)-octadecadienoic acid [compartment s] + ADP [cytosol] + Pi [cytosol]
   Genes: ABCA1

1017. HMR_0420
   (6Z,9Z,12Z,15Z,18Z)-TPA [compartment s] -> (6Z,9Z,12Z,15Z,18Z)-TPA [cytosol]
   Genes: SLC27A6 or FABP3 or SLC27A1 or CD36 or SLC27A3 or FABP2 or FABP1 or FABP7 or FABP5 or SLC27A4 or FABP6 or FABP4 or FABP12 or FABP9

1018. HMR 0423 (HMR_0423)
   (6Z,9Z,12Z,15Z,18Z)-TPA [cytosol] + ATP [cytosol] + H2O [cytosol] -> (6Z,9Z,12Z,15Z,18Z)-TPA [compartment s] + ADP [cytosol] + Pi [cytosol]
   Genes: ABCA1

1019. HMR_0372
   (6Z,9Z,12Z,15Z,18Z,21Z)-THA [compartment s] -> (6Z,9Z,12Z,15Z,18Z,21Z)-THA [cytosol]
   Genes: SLC27A6 or FABP3 or SLC27A1 or CD36 or SLC27A3 or FABP2 or FABP1 or FABP7 or FABP5 or SLC27A4 or FABP6 or FABP4 or FABP12 or FABP9

1020. HMR 0375 (HMR_0375)
   (6Z,9Z,12Z,15Z,18Z,21Z)-THA [cytosol] + ATP [cytosol] + H2O [cytosol] -> (6Z,9Z,12Z,15Z,18Z,21Z)-THA [compartment s] + ADP [cytosol] + Pi [cytosol]
   Genes: ABCA1

1021. HMR 0270 (HMR_0270)
   (7Z)-octadecenoic acid [compartment s] -> (7Z)-octadecenoic acid [cytosol]
   Genes: SLC27A6 or FABP3 or SLC27A1 or CD36 or SLC27A3 or FABP2 or FABP1 or FABP7 or FABP5 or SLC27A4 or FABP6 or FABP4 or FABP12 or FABP9

1022. HMR 0273 (HMR_0273)
   (7Z)-octadecenoic acid [cytosol] + ATP [cytosol] + H2O [cytosol] -> (7Z)-octadecenoic acid [compartment s] + ADP [cytosol] + Pi [cytosol]
   Genes: ABCA1

1023. HMR 0203 (HMR_0203)
   (7Z)-tetradecenoic acid [compartment s] -> (7Z)-tetradecenoic acid [cytosol]
   Genes: SLC27A6 or FABP3 or SLC27A1 or CD36 or SLC27A3 or FABP2 or FABP1 or FABP7 or FABP5 or SLC27A4 or FABP6 or FABP4 or FABP12 or FABP9